Nucleotides in Saccharomyces cerevisiae S288C
Subsystem of RM11 (cdanielmachado/yeast_36_strains), a genome-scale metabolic model of Saccharomyces cerevisiae S288C. It holds 5 reactions and 6 genes.
The model file names no subsystems; reactions are grouped by the subsystem or pathway that their identifiers have in BiGG, VMH, KEGG or MetaCyc, so a group may be only a fragment of its pathway.

- AMP + GTP → ADP + GDP in the mitochondria. Adentylate kinase  GTP (EC 2.7.4.10, 2.7.4.4), encoded by ADK2 [YER170W]. Closed in the default model.
- AMP + H2O + H+ → IMP + Ammonium in the cytosol. Adenosine monophosphate deaminase (EC 3.5.4.17, 3.5.4.6), encoded by AMD1 [YML035C].
- ATP + H+ + Sulfate → Adenosine 5'-phosphosulfate + Diphosphate in the cytosol. Sulfate adenylyltransferase (EC 2.7.7.4), encoded by MET3 [YJR010W].
- H+ + Nicotinamide adenine dinucleotide phosphate - reduced + Oxidized thioredoxin → Nicotinamide adenine dinucleotide phosphate + Reduced thioredoxin in the mitochondria. Thioredoxin reductase  NADPH (EC 1.6.4.5, 1.8.1.9), encoded by TRR2 [YHR106W] and TRX3 [YCR083W].
- ATP + UMP ⇌ ADP + UDP in the nucleus. UMP kinase  nuclear (EC 2.7.4.14, 2.7.4.22, 2.7.4.4), encoded by URA6 [YKL024C].

Genes: ADK2, AMD1, MET3, TRR2, TRX3, URA6